s_thermophilus_LMD_9 (BioSystemsUM/lab_models): Biosynthesis of antibiotics
Organism: an organism or community that the file does not name
124 reactions and 118 genes.

1. L threonine deaminase  mitochondrial, EC 4.3.1.19
   L-Threonine → 2-Oxobutanoate + H+ + Ammonium  (cytoplasm)
   Genes: STER_1626

2. 2 aceto 2 hydroxybutanoate synthase  mitochondrial, EC 2.2.1.6
   2-Oxobutanoate + H+ + Pyruvate → CO2 + (S)-2-Aceto-2-hydroxybutanoate  (cytoplasm)
   Genes: (STER_0556 and STER_1297) or (STER_0406 and STER_0556)

3. Ketol-acid reductoisomerase, EC 1.1.1.86
   (S)-2-Aceto-2-hydroxybutanoate ⇌ (R)-3-Hydroxy-3-methyl-2-oxopentanoate  (cytoplasm)
   Genes: STER_0143

4. Ketol-acid reductoisomerase, (R)-2,3-Dihydroxy-3-methylpentanoate forming, EC 1.1.1.86
   (R)-3-Hydroxy-3-methyl-2-oxopentanoate + H+ + Nicotinamide adenine dinucleotide phosphate - reduced → Nicotinamide adenine dinucleotide phosphate + (R)-2,3-Dihydroxy-3-methylpentanoate  (cytoplasm)
   Genes: STER_0143

5. Dihydroxy-acid dehydratase, chloroplast, EC 4.2.1.9
   (R)-2,3-Dihydroxy-3-methylpentanoate → (S)-3-Methyl-2-oxopentanoate + H2O  (cytoplasm)
   Genes: STER_1901 or STER_0621

6. Isoleucine transaminase, EC 2.6.1.42
   L-Isoleucine + 2-Oxoglutarate ⇌ (S)-3-Methyl-2-oxopentanoate + L-Glutamate  (cytoplasm)
   Genes: STER_0778

7. N acteylglutamate synthase  mitochondrial, EC 2.3.1.1
   L-Glutamate + Acetyl-CoA → H+ + N-Acetyl-L-glutamate + Coenzyme A  (cytoplasm)
   Genes: STER_1119

8. Acetylglutamate kinase  mitochondrial, EC 2.7.2.8
   ATP + N-Acetyl-L-glutamate → ADP + N-Acetyl-L-glutamyl 5-phosphate  (cytoplasm)
   Genes: STER_1644

9. N acetyl g glutamyl phosphate reductase  irreversible  mitochondrial, EC 1.2.1.38
   N-Acetyl-L-glutamyl 5-phosphate + H+ + Nicotinamide adenine dinucleotide phosphate - reduced → Phosphate + N-Acetyl-L-glutamate 5-semialdehyde + Nicotinamide adenine dinucleotide phosphate  (cytoplasm)
   Genes: STER_0003

10. Acetylornithine transaminase, EC 2.6.1.11
   N-Acetyl-L-glutamate 5-semialdehyde + L-Glutamate → N2-Acetyl-L-ornithine + 2-Oxoglutarate  (cytoplasm)
   Genes: STER_0709

11. Valine transaminase, EC 2.6.1.42
   L-Valine + 2-Oxoglutarate ⇌ L-Glutamate + 3-Methyl-2-oxobutanoate  (cytoplasm)
   Genes: STER_0778

12. LL-diaminopimelate aminotransferase, EC 2.6.1.83
   LL-2,6-Diaminoheptanedioate + 2-Oxoglutarate ⇌ 2,3,4,5-Tetrahydrodipicolinate + H+ + L-Glutamate + H2O  (cytoplasm)
   Genes: STER_0880

13. Aspartate transaminase, EC 2.6.1.1
   L-Aspartate + 2-Oxoglutarate ⇌ Oxaloacetate + L-Glutamate  (cytoplasm)
   Genes: STER_0127 or STER_0230

14. Tyrosine transaminase, EC 2.6.1.1, 2.6.1.9
   L-Tyrosine + 2-Oxoglutarate ⇌ 3-(4-Hydroxyphenyl)pyruvate + L-Glutamate  (cytoplasm)
   Genes: STER_1732 or STER_0127 or STER_0230

15. Phenylalanine transaminase, EC 2.6.1.1, 2.6.1.9
   L-Phenylalanine + 2-Oxoglutarate ⇌ L-Glutamate + Phenylpyruvate  (cytoplasm)
   Genes: STER_0230 or STER_1732 or STER_0127

16. Glutamate 5-kinase (m), EC 2.7.2.11
   ATP + L-Glutamate → ADP + L-Glutamate 5-phosphate  (cytoplasm)
   Genes: STER_1610

17. Glutamate-5-semialdehyde dehydrogenase, EC 1.2.1.41
   H+ + Nicotinamide adenine dinucleotide phosphate - reduced + L-Glutamate 5-phosphate → Phosphate + Nicotinamide adenine dinucleotide phosphate + L-Glutamate 5-semialdehyde  (cytoplasm)
   Genes: STER_1712

18. L-glutamate 5-semialdehyde dehydratase (spontaneous)
   L-Glutamate 5-semialdehyde ⇌ H+ + H2O + (S)-1-Pyrroline-5-carboxylate  (cytoplasm)

19. Proline oxidase (L-proline, NADP), EC 1.5.1.2
   2 H+ + Nicotinamide adenine dinucleotide phosphate - reduced + (S)-1-Pyrroline-5-carboxylate → Nicotinamide adenine dinucleotide phosphate + L-Proline  (cytoplasm)
   Genes: STER_0448

20. Proline oxidase  NAD, EC 1.5.1.2
   2 H+ + Nicotinamide adenine dinucleotide - reduced + (S)-1-Pyrroline-5-carboxylate → L-Proline + Nicotinamide adenine dinucleotide  (cytoplasm)
   Genes: STER_0448

21. Phosphoserine transaminase, EC 2.6.1.52
   3-Phosphohydroxypyruvate + L-Glutamate → 2-Oxoglutarate + O-Phospho-L-serine  (cytoplasm)
   Genes: STER_0961

22. Phospho-L-serine phosphatase (periplasmic), EC 3.1.3.3
   H2O + O-Phospho-L-serine → Phosphate + L-Serine  (cytoplasm)
   Genes: STER_1818

23. Threonine ammonia-lyase (serine), EC 4.3.1.17, 4.3.1.19
   L-Serine → H+ + Ammonium + Pyruvate  (cytoplasm)
   Genes: STER_1626 or STER_0420 or STER_0860

24. Pyruvate:pyruvate acetaldehydetransferase (decarboxylating), chloroplast, EC 2.2.1.6
   H+ + 2 Pyruvate → CO2 + (S)-2-Acetolactate  (cytoplasm)
   Genes: (STER_0556 and STER_1297) or (STER_0406 and STER_0556)

25. Ketol-acid reductoisomerase,  3-Hydroxy-3-methyl-2-oxobutanoic acid forming, EC 1.1.1.86
   H+ + (S)-2-Acetolactate ⇌ 3-Hydroxy-3-methyl-2-oxobutanoic acid  (cytoplasm)
   Genes: STER_0143

26. Ketol-acid reductoisomerase, (R)-2,3-Dihydroxy-3-methylbutanoate forming, EC 1.1.1.86
   Nicotinamide adenine dinucleotide phosphate - reduced + 3-Hydroxy-3-methyl-2-oxobutanoic acid → (R)-2,3-Dihydroxy-3-methylbutanoate + Nicotinamide adenine dinucleotide phosphate  (cytoplasm)
   Genes: STER_0143

27. Dihydroxy-acid dehydratase, 3-Methyl-2-oxobutanoate, chloroplast, EC 4.2.1.9
   (R)-2,3-Dihydroxy-3-methylbutanoate → H2O + 3-Methyl-2-oxobutanoate  (cytoplasm)
   Genes: STER_1901 or STER_0621

28. (S)-Lactate:NAD+ oxidoreductase Glycolysis / Gluconeogenesis / Pyruvate metabolism EC:1.1.1.27
   L-Lactate + Nicotinamide adenine dinucleotide ⇌ H+ + Pyruvate + Nicotinamide adenine dinucleotide - reduced  (cytoplasm)
   Genes: STER_1453 or STER_0855

29. R10147_(L-Aspartate4-semialdehyde+Pyruvate=>(2S,4S)-4-Hydroxy-2,3,4,5-tetrahydrodipicolinate+H2O+H+), EC 4.3.3.7
   Pyruvate + L-Aspartate 4-semialdehyde → H+ + H2O + (2S,4S)-4-Hydroxy-2,3,4,5-tetrahydrodipicolinate  (cytoplasm)
   Genes: STER_1590

30. R04198_(2,3,4,5-Tetrahydrodipicolinate+NAD++H2O<=>(2S,4S)-4-Hydroxy-2,3,4,5-tetrahydrodipicolinate+NADH+H+), EC 1.17.1.8
   2,3,4,5-Tetrahydrodipicolinate + H2O + Nicotinamide adenine dinucleotide ⇌ H+ + Nicotinamide adenine dinucleotide - reduced + (2S,4S)-4-Hydroxy-2,3,4,5-tetrahydrodipicolinate  (cytoplasm)
   Genes: STER_1515

31. 4-hydroxy-tetrahydrodipicolinate reductase
   H+ + Nicotinamide adenine dinucleotide phosphate - reduced + (2S,4S)-4-Hydroxy-2,3,4,5-tetrahydrodipicolinate → 2,3,4,5-Tetrahydrodipicolinate + Nicotinamide adenine dinucleotide phosphate + H2O  (cytoplasm)

32. L-2,3,4,5-tetrahydrodipicolinate N2-acetyltransferase, EC 2.3.1.89
   2,3,4,5-Tetrahydrodipicolinate + H2O + Acetyl-CoA → N-Acetyl-L-2-amino-6-oxopimelate + Coenzyme A  (cytoplasm)
   Genes: STER_1800

33. Tryptophan synthase (indoleglycerol phosphate), EC 4.2.1.20
   L-Serine + C-(3-Indolyl)-glycerol 3-phosphate → H2O + Glyceraldehyde 3-phosphate + L-Tryptophan  (cytoplasm)
   Genes: STER_1080 and STER_0772

34. Transketolase, EC 2.2.1.1
   Glyceraldehyde 3-phosphate + Sedoheptulose 7-phosphate ⇌ D-Ribose 5-phosphate + D-Xylulose 5-phosphate  (cytoplasm)
   Genes: STER_0213

35. R06590_(Aminofructose6-phosphate+D-Ribose5-phosphate=>Iminoerythrose4-phosphate+Sedoheptulose7-phosphate), EC 2.2.1.1
   Aminofructose 6-phosphate + D-Ribose 5-phosphate → Iminoerythrose 4-phosphate + Sedoheptulose 7-phosphate  (cytoplasm)
   Genes: STER_0213

36. Phosphoribosylpyrophosphate synthetase, EC 2.7.6.1
   ATP + D-Ribose 5-phosphate ⇌ H+ + AMP + 5-Phospho-alpha-D-ribose 1-diphosphate  (cytoplasm)
   Genes: STER_1728 or STER_1144

37. Glutamine phosphoribosyldiphosphate amidotransferase, EC 2.4.2.14
   H2O + 5-Phospho-alpha-D-ribose 1-diphosphate + L-Glutamine → L-Glutamate + 5-Phospho-beta-D-ribosylamine + Diphosphate  (cytoplasm)
   Genes: STER_1603

38. Phosphoribosylglycinamide synthase, EC 6.3.4.13
   ATP + Glycine + 5-Phospho-beta-D-ribosylamine → ADP + N1-(5-Phospho-D-ribosyl)glycinamide + Phosphate + H+  (cytoplasm)
   Genes: STER_1273

39. Phosphoribosylglycinamide formyltransferase, EC 2.1.2.2
   N1-(5-Phospho-D-ribosyl)glycinamide + 10-Formyltetrahydrofolate ⇌ N2-Formyl-N1-(5-phospho-D-ribosyl)glycinamide + H+ + 5,6,7,8-Tetrahydrofolate  (cytoplasm)
   Genes: STER_0646

40. Phosphoribosylformylglycinamidine synthase, EC 6.3.5.3
   ATP + N2-Formyl-N1-(5-phospho-D-ribosyl)glycinamide + H2O + L-Glutamine → ADP + 2-(Formamido)-N1-(5-phospho-D-ribosyl)acetamidine + Phosphate + H+ + L-Glutamate  (cytoplasm)
   Genes: STER_1097

41. Phosphoribosylaminoimidazole synthetase, EC 6.3.3.1
   2-(Formamido)-N1-(5-phospho-D-ribosyl)acetamidine + ATP → ADP + Phosphate + 5-amino-1-(5-phospho-D-ribosyl)imidazole  (cytoplasm)
   Genes: STER_0791

42. Phosphoribosylaminoimidazole carboxylase, EC 6.3.4.18
   Bicarbonate + ATP + 5-amino-1-(5-phospho-D-ribosyl)imidazole → ADP + Phosphate + 3 H+ + 5-phosphoribosyl-5-carboxyaminoimidazole  (cytoplasm)
   Genes: STER_1535

43. Phosphoribosylaminoimidazole carboxylase (mutase rxn), EC 5.4.99.18
   5-phosphoribosyl-5-carboxyaminoimidazole ⇌ 5-amino-1-(5-phospho-D-ribosyl)imidazole-4-carboxylate  (cytoplasm)
   Genes: STER_0095

44. Phosphoribosylaminoimidazolesuccinocarboxamide synthase, EC 6.3.2.6
   ATP + L-Aspartate + 5-amino-1-(5-phospho-D-ribosyl)imidazole-4-carboxylate → (S)-2-5-Amino-1-(5-phospho-D-ribosyl)imidazole-4-carboxamidosuccinate + ADP + Phosphate + H+  (cytoplasm)
   Genes: STER_1648

45. Adenylosuccinate lyase, EC 4.3.2.2
   (S)-2-5-Amino-1-(5-phospho-D-ribosyl)imidazole-4-carboxamidosuccinate ⇌ 5-Amino-1-(5-Phospho-D-ribosyl)imidazole-4-carboxamide + Fumarate  (cytoplasm)
   Genes: STER_1778

46. Phosphoribosylaminoimidazolecarboxamide formyltransferase, EC 2.1.2.3
   10-Formyltetrahydrofolate + 5-Amino-1-(5-Phospho-D-ribosyl)imidazole-4-carboxamide ⇌ 5-Formamido-1-(5-phospho-D-ribosyl)imidazole-4-carboxamide + 5,6,7,8-Tetrahydrofolate  (cytoplasm)
   Genes: STER_1101

47. IMP cyclohydrolase, EC 2.1.2.3, 3.5.4.10
   IMP + H2O ⇌ 5-Formamido-1-(5-phospho-D-ribosyl)imidazole-4-carboxamide  (cytoplasm)
   Genes: STER_1101

48. Glycine hydroxymethyltransferase  reversible, EC 2.1.2.1
   Glycine + 5,10-Methylenetetrahydrofolate + H2O ⇌ 5,6,7,8-Tetrahydrofolate + L-Serine  (cytoplasm)
   Genes: STER_0121

49. Serine O-acetyltransferase, EC 2.3.1.30
   L-Serine + Acetyl-CoA ⇌ O-Acetyl-L-serine + Coenzyme A  (cytoplasm)
   Genes: STER_1218

50. Cysteine synthase, EC 2.5.1.47
   Hydrogen sulfide + O-Acetyl-L-serine → L-Cysteine + H+ + Acetate  (cytoplasm)
   Genes: STER_1230 or STER_1554

51. Metb1 (rev), EC 2.5.1.48
   O Acetyl L homoserine + L-Cysteine ⇌ H+ + Acetate + L-Cystathionine  (cytoplasm)
   Genes: STER_0500

52. Argininosuccinate lyase, EC 4.3.2.1
   N(omega)-(L-Arginino)succinate ⇌ L-Arginine + Fumarate  (cytoplasm)
   Genes: STER_0561

53. Arginase (m), EC 3.5.3.1
   H2O + L-Arginine → Urea + L Ornithine  (cytoplasm)
   Genes: STER_0338

54. Ornithine carbamoyltransferase, mitochondrial, EC 2.1.3.3
   L Ornithine + Carbamoyl phosphate ⇌ Phosphate + H+ + L-Citrulline  (cytoplasm)
   Genes: STER_1720

55. Argininosuccinate synthase, EC 6.3.4.5
   ATP + L-Citrulline + L-Aspartate → N(omega)-(L-Arginino)succinate + H+ + AMP + Diphosphate  (cytoplasm)
   Genes: STER_0060

56. N-(5-Phospho-D-ribosyl)anthranilate:pyrophosphate phosphoribosyl-transferase, EC 2.4.2.18
   5-Phospho-alpha-D-ribose 1-diphosphate + Anthranilate → Diphosphate + N-(5-Phospho-D-ribosyl)anthranilate  (cytoplasm)
   Genes: STER_1826

57. Phosphoribosylanthranilate isomerase (irreversible), EC 5.3.1.24
   N-(5-Phospho-D-ribosyl)anthranilate ⇌ 1-(2-Carboxyphenylamino)-1-deoxy-D-ribulose 5-phosphate  (cytoplasm)
   Genes: STER_0782

58. Indole-3-glycerol-phosphate synthase, EC 4.1.1.48
   H+ + 1-(2-Carboxyphenylamino)-1-deoxy-D-ribulose 5-phosphate → CO2 + H2O + C-(3-Indolyl)-glycerol 3-phosphate  (cytoplasm)
   Genes: STER_1478

59. Ribose-5-phosphate isomerase, EC 5.3.1.6
   D-Ribose 5-phosphate ⇌ D-Ribulose 5-phosphate  (cytoplasm)
   Genes: STER_1876

60. D-Ribulose-5-Phosphate 3-Epimerase, EC 5.1.3.1
   D-Ribulose 5-phosphate ⇌ D-Xylulose 5-phosphate  (cytoplasm)
   Genes: STER_0801

61. Transketolase 2, EC 2.2.1.1
   Beta-D-Fructose 6-phosphate + Glyceraldehyde 3-phosphate ⇌ D-Xylulose 5-phosphate + D-Erythrose 4-phosphate  (cytoplasm)
   Genes: STER_0213

62. 3-deoxy-7-phosphoheptulonate synthase, EC 2.5.1.54
   Phosphoenolpyruvate + H2O + D-Erythrose 4-phosphate → Phosphate + 2-Dehydro-3-deoxy-D-arabino-heptonate 7-phosphate  (cytoplasm)
   Genes: STER_1717 or STER_1985

63. 3-dehydroquinate synthase, EC 4.2.3.4
   2-Dehydro-3-deoxy-D-arabino-heptonate 7-phosphate → Phosphate + 3-Dehydroquinate  (cytoplasm)
   Genes: STER_0896

64. 3-deydroquinate dehydratase, EC 4.2.1.10
   3-Dehydroquinate → H2O + 3-Dehydroshikimate  (cytoplasm)
   Genes: STER_1393

65. Shikimate dehydrogenase, EC 1.1.1.25
   Nicotinamide adenine dinucleotide phosphate + Shikimate ⇌ H+ + Nicotinamide adenine dinucleotide phosphate - reduced + 3-Dehydroshikimate  (cytoplasm)
   Genes: STER_0708

66. Glyceraldehyde 3-phosphate dehydrogenase (NAD), EC 1.2.1.12
   Phosphate + Glyceraldehyde 3-phosphate + Nicotinamide adenine dinucleotide ⇌ H+ + 3-Phospho-D-glyceroyl phosphate + Nicotinamide adenine dinucleotide - reduced  (cytoplasm)
   Genes: STER_0279

67. Phosphoglycerate kinase, EC 2.7.2.3
   ATP + 3-Phospho-D-glycerate ⇌ ADP + 3-Phospho-D-glyceroyl phosphate  (cytoplasm)
   Genes: STER_1161

68. Fructose-bisphosphate aldolase, EC 4.1.2.13
   Beta-D-Fructose 1,6-bisphosphate ⇌ Dihydroxyacetone phosphate + Glyceraldehyde 3-phosphate  (cytoplasm)
   Genes: STER_1914

69. Triosephosphate isomerase, EC 5.3.1.1
   Glyceraldehyde 3-phosphate ⇌ Dihydroxyacetone phosphate  (cytoplasm)
   Genes: STER_1770

70. Citrate synthase, EC 2.3.3.16
   Oxaloacetate + H2O + Acetyl-CoA → Citrate + H+ + Coenzyme A  (cytoplasm)
   Genes: STER_1150

71. Aconitase (half-reaction A, Citrate hydro-lyase), EC 4.2.1.3
   Citrate ⇌ H2O + Cis-Aconitate  (cytoplasm)
   Genes: STER_1102

72. Aconitase (half-reaction B, Isocitrate hydro-lyase), EC 4.2.1.3
   Isocitrate ⇌ H2O + Cis-Aconitate  (cytoplasm)
   Genes: STER_1102

73. Phosphoglycolate phosphatase, glyoxysomal, EC 3.1.3.18
   2-Phosphoglycolate + H2O → Glycolate + Phosphate  (cytoplasm)
   Genes: STER_0247

74. Phosphoglucomutase, EC 5.4.2.2
   D-Glucose 1-phosphate ⇌ Alpha-D-glucose 6 phosphate  (cytoplasm)
   Genes: STER_1971

75. Glucose 6 phosphate isomerase, EC 5.3.1.9
   Alpha-D-glucose 6 phosphate ⇌ Beta D glucose 6 phosphate  (cytoplasm)
   Genes: STER_0611

76. Glucose-6-phosphate isomerase, EC 5.3.1.9
   Beta D glucose 6 phosphate ⇌ Beta-D-Fructose 6-phosphate  (cytoplasm)
   Genes: STER_0611

77. Phosphofructokinase, EC 2.7.1.11
   ATP + Beta-D-Fructose 6-phosphate → ADP + H+ + Beta-D-Fructose 1,6-bisphosphate  (cytoplasm)
   Genes: STER_0345

78. Glutamine-fructose-6-phosphate transaminase, EC 2.6.1.16
   Beta-D-Fructose 6-phosphate + L-Glutamine → D-Glucosamine 6-phosphate + L-Glutamate  (cytoplasm)
   Genes: STER_1851

79. Phosphoglucosamine mutase, EC 5.4.2.10
   D-Glucosamine 1-phosphate ⇌ D-Glucosamine 6-phosphate  (cytoplasm)
   Genes: STER_1786

80. Glucose-6-phosphate isomerase, chloroplast (g6p-A), EC 5.3.1.9
   Alpha-D-glucose 6 phosphate ⇌ Beta-D-Fructose 6-phosphate  (cytoplasm)
   Genes: STER_0611

81. Alpha-D-Glucose 1-epimerase, EC 5.1.3.3
   Alpha D-glucose ⇌ Beta-D-Glucose  (cytoplasm)
   Genes: STER_1530

82. Hexokinase (D-glucose:ATP), EC 2.7.1.2
   ATP + Beta-D-Glucose → ADP + H+ + Beta D glucose 6 phosphate  (cytoplasm)
   Genes: STER_1909

83. 1D-myo-Inositol 3-phosphate phosphohydrolase, EC 3.1.3.25
   H2O + 1D-myo-Inositol 3-phosphate → Phosphate + Myo-Inositol  (cytoplasm)
   Genes: STER_0427

84. R02081_((S)-3-Hydroxy-3-methylglutaryl-CoA+2NADH+2H+=>(R)-Mevalonate+CoA+2NAD+), EC 1.1.1.88
   2 H+ + Hydroxymethylglutaryl CoA + 2 Nicotinamide adenine dinucleotide - reduced → R Mevalonate + Coenzyme A + 2 Nicotinamide adenine dinucleotide  (cytoplasm)
   Genes: STER_0924

85. Mevalonate kinase (atp), EC 2.7.1.36
   R Mevalonate + ATP → R 5 Phosphomevalonate + ADP + H+  (cytoplasm)
   Genes: STER_1526

86. Phosphomevalonate kinase, EC 2.7.4.2
   R 5 Phosphomevalonate + ATP → ADP + R 5 Diphosphomevalonate  (cytoplasm)
   Genes: STER_0557

87. Diphosphomevalonate decarboxylase, EC 4.1.1.33
   ATP + R 5 Diphosphomevalonate → CO2 + ADP + Phosphate + Isopentenyl diphosphate  (cytoplasm)
   Genes: STER_0379

88. Geranyltranstransferase, EC 2.5.1.10
   Isopentenyl diphosphate + Geranyl diphosphate → Diphosphate + Farnesyl diphosphate  (cytoplasm)
   Genes: STER_0799

89. Isopentenyl-diphosphate D-isomerase, EC 5.3.3.2
   Isopentenyl diphosphate ⇌ Dimethylallyl diphosphate  (cytoplasm)
   Genes: STER_1960

90. Dimethylallyltranstransferase, EC 2.5.1.1
   Isopentenyl diphosphate + Dimethylallyl diphosphate → Diphosphate + Geranyl diphosphate  (cytoplasm)
   Genes: STER_0799

91. ATP:AMP phosphotransferase, chloroplast, EC 2.7.4.3
   ATP + AMP ⇌ 2 ADP  (cytoplasm)
   Genes: STER_0811

92. Hydroxymethylglutaryl CoA synthase, EC 2.3.3.10
   H+ + Hydroxymethylglutaryl CoA + Coenzyme A ⇌ Acetoacetyl-CoA + H2O + Acetyl-CoA  (cytoplasm)
   Genes: STER_0138

93. Acetyl-CoA carboxylase, EC 6.4.1.2
   Bicarbonate + ATP + Acetyl-CoA → ADP + Phosphate + Malonyl CoA + H+  (cytoplasm)
   Genes: STER_0872 and STER_1152 and STER_0923 and STER_0190

94. Glucosamine-1-phosphate N-acetyltransferase, EC 2.3.1.157
   Acetyl-CoA + D-Glucosamine 1-phosphate → H+ + Coenzyme A + N-Acetyl-D-glucosamine 1-phosphate  (cytoplasm)
   Genes: STER_1836

95. UDP-N-acetylglucosamine diphosphorylase, EC 2.7.7.23
   H+ + N-Acetyl-D-glucosamine 1-phosphate + UTP → UDP-N-acetyl-D-glucosamine + Diphosphate  (cytoplasm)
   Genes: STER_1836

96. Homoserine O trans acetylase, EC 2.3.1.31
   L-Homoserine + Acetyl-CoA ⇌ O Acetyl L homoserine + Coenzyme A  (cytoplasm)
   Genes: STER_0477

97. Alcohol dehydrogenase (ethanol), EC 1.1.1.1
   Ethanol + Nicotinamide adenine dinucleotide ⇌ H+ + Nicotinamide adenine dinucleotide - reduced + Acetaldehyde  (cytoplasm)
   Genes: STER_0371

98. Threonine aldolase, EC 4.1.2.5
   L-Threonine ⇌ Glycine + Acetaldehyde  (cytoplasm)
   Genes: STER_0121

99. UTP-glucose-1-phosphate uridylyltransferase (irreversible), EC 2.7.7.9
   H+ + UTP + D-Glucose 1-phosphate → UDPglucose + Diphosphate  (cytoplasm)
   Genes: STER_1995

100. Aspartate kinase, EC 2.7.2.4
   ATP + L-Aspartate ⇌ ADP + 4-Phospho-L-aspartate  (cytoplasm)
   Genes: STER_1809

101. Aspartate-semialdehyde dehydrogenase, EC 1.2.1.11
   H+ + Nicotinamide adenine dinucleotide phosphate - reduced + 4-Phospho-L-aspartate ⇌ Phosphate + Nicotinamide adenine dinucleotide phosphate + L-Aspartate 4-semialdehyde  (cytoplasm)
   Genes: STER_0480

102. Homoserine dehydrogenase (NADPH), EC 1.1.1.3
   H+ + Nicotinamide adenine dinucleotide phosphate - reduced + L-Aspartate 4-semialdehyde ⇌ Nicotinamide adenine dinucleotide phosphate + L-Homoserine  (cytoplasm)
   Genes: STER_0850

103. Diaminopimelate decarboxylase, EC 4.1.1.20
   Meso-2,6-Diaminoheptanedioate + H+ → CO2 + L-Lysine  (cytoplasm)
   Genes: STER_0845

104. Shikimate kinase, EC 2.7.1.71
   ATP + Shikimate → ADP + Shikimate 5-phosphate + H+  (cytoplasm)
   Genes: STER_0744

105. 3-phosphoshikimate 1-carboxyvinyltransferase, EC 2.5.1.19
   Shikimate 5-phosphate + Phosphoenolpyruvate ⇌ 5-O-(1-Carboxyvinyl)-3-phosphoshikimate + Phosphate  (cytoplasm)
   Genes: STER_0112

106. Chorismate synthase, EC 4.2.3.5
   5-O-(1-Carboxyvinyl)-3-phosphoshikimate → Chorismate + Phosphate  (cytoplasm)
   Genes: STER_1129

107. Anthrnailate synthase, EC 4.1.3.27
   Chorismate + L-Glutamine → H+ + L-Glutamate + Pyruvate + Anthranilate  (cytoplasm)
   Genes: STER_0607 and STER_1064

108. Anthranilate synthase, ammonia, EC 4.1.3.27
   Chorismate + Ammonium → H2O + Pyruvate + Anthranilate  (cytoplasm)
   Genes: STER_0607 and STER_1064

109. Chorismate mutase, EC 5.4.99.5
   Chorismate → Prephenate  (cytoplasm)
   Genes: STER_1136 or STER_0651

110. Prephenate:NAD+ oxidoreductase(decarboxylating), EC 1.3.1.12
   Prephenate + Nicotinamide adenine dinucleotide → CO2 + 3-(4-Hydroxyphenyl)pyruvate + Nicotinamide adenine dinucleotide - reduced  (cytoplasm)
   Genes: STER_0332

111. Prephenate dehydratase, EC 4.2.1.51
   H+ + Prephenate → CO2 + H2O + Phenylpyruvate  (cytoplasm)
   Genes: STER_1887

112. Phosphoglycerate mutase, EC 5.4.2.11
   D-Glycerate 2-phosphate ⇌ 3-Phospho-D-glycerate  (cytoplasm)
   Genes: STER_1142

113. Phosphoglycerate dehydrogenase, EC 1.1.1.95
   3-Phospho-D-glycerate + Nicotinamide adenine dinucleotide → 3-Phosphohydroxypyruvate + H+ + Nicotinamide adenine dinucleotide - reduced  (cytoplasm)
   Genes: STER_0493

114. Glycerate kinase, EC 2.7.1.31
   (R)-Glycerate + ATP → ADP + 3-Phospho-D-glycerate + H+  (cytoplasm)
   Genes: STER_1015

115. Enolase, EC 4.2.1.11
   D-Glycerate 2-phosphate ⇌ Phosphoenolpyruvate + H2O  (cytoplasm)
   Genes: STER_1643

116. Pyruvate kinase, EC 2.7.1.40
   ADP + H+ + Phosphoenolpyruvate → ATP + Pyruvate  (cytoplasm)
   Genes: STER_1700

117. N-acetylglucosamine-6-phosphate deacetylase, EC 3.5.1.25
   N-Acetyl-D-glucosamine 6-phosphate + H2O → D-Glucosamine 6-phosphate + Acetate  (cytoplasm)
   Genes: STER_1630

118. Glucokinase/hexokinase (glc-A), EC 2.7.1.2
   ATP + Alpha D-glucose → Alpha-D-glucose 6 phosphate + ADP + H+  (cytoplasm)
   Genes: STER_1909

119. Isocitrate:NADP+ oxidoreductase (decarboxylating) Citrate cycle (TCA cycle) EC:1.1.1.42
   Nicotinamide adenine dinucleotide phosphate + Isocitrate ⇌ H+ + Nicotinamide adenine dinucleotide phosphate - reduced + Oxalatosuccinate(3-)  (cytoplasm)
   Genes: STER_1682

120. Oxalosuccinate:NADP+ oxidoreductase (decarboxylating) Citrate cycle (TCA cycle) EC:1.1.1.42
   H+ + Oxalatosuccinate(3-) → CO2 + 2-Oxoglutarate  (cytoplasm)
   Genes: STER_1682

121. Glucose-1-phosphate thymidylyltransferase, EC 2.7.7.24
   H+ + D-Glucose 1-phosphate + DTTP → Diphosphate + dTDP-glucose  (cytoplasm)
   Genes: STER_1069

122. DTDPglucose 4,6-dehydratase, EC 4.2.1.46
   dTDP-glucose → dTDP-4-oxo-6-deoxy-D-glucose + H2O  (cytoplasm)
   Genes: STER_0395

123. DTDP-4-dehydrorhamnose 3,5-epimerase, EC 5.1.3.13
   dTDP-4-oxo-6-deoxy-D-glucose → dTDP-4-dehydro-beta-L-rhamnose  (cytoplasm)
   Genes: STER_0787 or STER_0825

124. DTDP-4-dehydrorhamnose reductase, EC 1.1.1.133
   dTDP-4-dehydro-beta-L-rhamnose + H+ + Nicotinamide adenine dinucleotide phosphate - reduced → Nicotinamide adenine dinucleotide phosphate + dTDP-L-rhamnose  (cytoplasm)
   Genes: STER_1344

Genes: STER_1603, STER_0213, STER_1826, STER_1526, STER_1626, STER_0247, STER_0420, STER_0860, STER_1971, STER_1101, STER_0095, STER_0801, STER_1530, STER_1800, STER_1150, STER_0345, STER_0332, STER_1119, STER_0395, STER_1712, STER_0427, STER_1887, STER_0799, STER_0112, STER_0493, STER_1097, STER_0448, STER_0143, STER_0778, STER_1230, STER_1554, STER_1515, STER_0924, STER_1720, STER_0811, STER_0557, STER_1728, STER_1144, STER_1818, STER_1851, STER_0872, STER_1152, STER_0923, STER_0190, STER_1960, STER_0709, STER_1648, STER_0279, STER_0138, STER_0480, STER_1700, STER_1478, STER_0371, STER_1102, STER_0850, STER_0708, STER_1901, STER_0621, STER_1995, STER_1717, STER_1985, STER_0782, STER_0338, STER_0791, STER_0121, STER_1809, STER_1161, STER_1644, STER_0845, STER_1836, STER_0744, STER_0880, STER_1786, STER_1080, STER_0772, STER_0607, STER_1064, STER_1142, STER_0556, STER_1297, STER_0406, STER_0379, STER_0127, STER_0230, STER_1732, STER_0787, STER_0825, STER_1273, STER_1610, STER_1015, STER_1535, STER_1914, STER_1643, STER_1393, STER_1630, STER_0646, STER_1909, STER_0561, STER_0896, STER_1778, STER_0003, STER_1129, STER_0477, STER_1218, STER_1453, STER_0855, STER_1344, STER_1590, STER_0500, STER_1682, STER_1136, STER_0651, STER_0961, STER_0060, STER_1069, STER_0611, STER_1876, STER_1770